# Metabolic pathways - Piscinibacterium candidicorallinum (part 4 of 4)
KEGG pathway pcaz01100
Organism: Piscinibacterium candidicorallinum (Prokaryotes > Bacteria > Betaproteobacteria > Piscinibacterium)
The steps and any description are KEGG's general ones. This genome's genes are matched to them by orthology.
Only part of this genome's gene assignments is listed here.

Further reactions
- Acetoacetyl-CoA <=> Acetoacetate. Succinyl-CoA + Acetoacetate <=> Succinate + Acetoacetyl-CoA (R00410, EC 2.8.3.5). Catalysed by 3-oxoacid CoA-transferase subunit A: ACMDW7_10615.
- L-Glutamate <=> L-Glutamine. L-Glutamine + H2O <=> L-Glutamate + Ammonia (R00256, EC 6.3.5.5). Catalysed by carbamoyl-phosphate synthase large subunit: carB; carbamoyl-phosphate synthase small subunit: carA.
- L-Glutamate <=> (S)-1-Pyrroline-5-carboxylate. (S)-1-Pyrroline-5-carboxylate + NAD+ + 2 H2O <=> L-Glutamate + NADH + H+ (R00707, EC 1.2.1.88). Catalysed by RHH-type transcriptional regulator, proline utilization regulon repressor / proline dehydrogenase / delta 1-pyrroline-5-carboxylate dehydrogenase: putA.
- L-erythro-4-Hydroxyglutamate <=> L-1-Pyrroline-3-hydroxy-5-carboxylate. L-1-Pyrroline-3-hydroxy-5-carboxylate + NAD+ + 2 H2O <=> L-erythro-4-Hydroxyglutamate + NADH + H+ (R04444, EC 1.2.1.88). Catalysed by RHH-type transcriptional regulator, proline utilization regulon repressor / proline dehydrogenase / delta 1-pyrroline-5-carboxylate dehydrogenase: putA.
- L-erythro-4-Hydroxyglutamate <=> L-1-Pyrroline-3-hydroxy-5-carboxylate. L-1-Pyrroline-3-hydroxy-5-carboxylate + NADP+ + 2 H2O <=> L-erythro-4-Hydroxyglutamate + NADPH + H+ (R04445, EC 1.2.1.88). Catalysed by RHH-type transcriptional regulator, proline utilization regulon repressor / proline dehydrogenase / delta 1-pyrroline-5-carboxylate dehydrogenase: putA.
- L-erythro-4-Hydroxyglutamate <=> L-4-Hydroxyglutamate semialdehyde. L-erythro-4-Hydroxyglutamate + NADH + H+ <=> L-4-Hydroxyglutamate semialdehyde + NAD+ + H2O (R05051, EC 1.2.1.88). Catalysed by RHH-type transcriptional regulator, proline utilization regulon repressor / proline dehydrogenase / delta 1-pyrroline-5-carboxylate dehydrogenase: putA.
- Glyoxylate <=> Glycolate. Glycolate + Acceptor <=> Glyoxylate + Reduced acceptor (R00476, EC 1.1.99.14). Catalysed by glycolate dehydrogenase FAD-linked subunit: ACMDW7_11670; glycolate dehydrogenase FAD-binding subunit: glcE; glycolate dehydrogenase iron-sulfur subunit: glcF.
- Glycine <=> L-Threonine. L-Threonine <=> Glycine + Acetaldehyde (R00751, EC 4.1.2.48). Catalysed by threonine aldolase: ltaE (ACMDW7_15810).
- Acetate <=> Acetyl adenylate. ATP + Acetate <=> Diphosphate + Acetyl adenylate (R00316, EC 6.2.1.1). Catalysed by acetyl-CoA synthetase: ACMDW7_10335, acs.
- Acetyl adenylate <=> Acetyl-CoA. Acetyl adenylate + CoA <=> AMP + Acetyl-CoA (R00236, EC 6.2.1.1). Catalysed by acetyl-CoA synthetase: ACMDW7_10335, acs.
- Acetyl phosphate <=> Acetate. Acetyl phosphate + H2O <=> Acetate + Orthophosphate (R00317, EC 3.6.1.7). Catalysed by acylphosphatase: ACMDW7_14025.
- Pyruvate <=> Acetyl-CoA. Pyruvate + CoA + NAD+ <=> Acetyl-CoA + CO2 + NADH + H+ (R00209, EC 1.2.1.104). Catalysed by pyruvate dehydrogenase E1 component: mdeB (ACMDW7_04775), aceE (ACMDW7_09915); dihydrolipoyl dehydrogenase: lpdA; pyruvate dehydrogenase E2 component (dihydrolipoyllysine-residue acetyltransferase): aceF (ACMDW7_09910).
- Pyruvate <=> Mercaptopyruvate. Mercaptopyruvate + Thioredoxin <=> Hydrogen sulfide + Pyruvate + Thioredoxin disulfide (R03105, EC 2.8.1.2). Catalysed by thiosulfate/3-mercaptopyruvate sulfurtransferase: ACMDW7_11210.
- Phosphoenolpyruvate <=> Pyruvate. Nucleoside triphosphate + Pyruvate <=> NDP + Phosphoenolpyruvate (R02320, EC 2.7.1.40). Catalysed by pyruvate kinase: pyk.
- Oxaloacetate <=> L-Aspartate. L-Aspartate + H2O + Oxygen <=> Oxaloacetate + Ammonia + Hydrogen peroxide (R00357, EC 1.4.3.16). Catalysed by L-aspartate oxidase: nadB.
- 2-Oxoglutarate <=> Succinyl-CoA. 2-Oxoglutarate + CoA + NAD+ <=> Succinyl-CoA + CO2 + NADH + H+ (R08549, EC 1.2.1.105). Catalysed by dihydrolipoyl dehydrogenase: lpdA; 2-oxoglutarate dehydrogenase E2 component (dihydrolipoamide succinyltransferase): odhB.
- 2-Methylpropanoyl-CoA <=> 2-Methylprop-2-enoyl-CoA. 2-Methylpropanoyl-CoA + Acceptor <=> 2-Methylprop-2-enoyl-CoA + Reduced acceptor (R02661, EC 1.3.8.1). Catalysed by butyryl-CoA dehydrogenase: ACMDW7_17055.
- L-Phenylalanine <=> 2-Phenylacetamide. L-Phenylalanine + Oxygen <=> 2-Phenylacetamide + CO2 (R00698, EC 1.11.1.21). Catalysed by catalase-peroxidase: katG (ACMDW7_16615).
- L-Phenylalanine <=> L-Tyrosine. Tetrahydrobiopterin + L-Phenylalanine + Oxygen <=> Dihydrobiopterin + L-Tyrosine + H2O (R01795, EC 1.14.16.1). Catalysed by phenylalanine-4-hydroxylase: phhA (ACMDW7_01440).
- 4-Coumaryl alcohol <=> p-Hydroxyphenyl lignin (R04007, EC 1.11.1.21). Catalysed by catalase-peroxidase: katG.
- Coniferyl alcohol <=> Guaiacyl lignin (R02596, EC 1.11.1.21). Catalysed by catalase-peroxidase: katG.
- Sinapyl alcohol <=> Syringyl lignin (R03919, EC 1.11.1.21). Catalysed by catalase-peroxidase: katG.
- Itaconate <=> Itaconyl-CoA. ATP + Itaconate + CoA <=> ADP + Orthophosphate + Itaconyl-CoA (R02404, EC 6.2.1.5). Catalysed by succinyl-CoA synthetase alpha subunit: sucD; succinyl-CoA synthetase beta subunit: sucC.
- Glycerone phosphate <=> Methylglyoxal. Glycerone phosphate <=> Methylglyoxal + Orthophosphate (R01016, EC 4.2.3.3). Catalysed by methylglyoxal synthase: ACMDW7_00755.
- GDP <=> GTP. GTP + Pyruvate <=> GDP + Phosphoenolpyruvate (R00430, EC 2.7.1.40). Catalysed by pyruvate kinase: pyk.
- Xanthosine 5'-phosphate <=> Xanthosine. Xanthosine 5'-phosphate + H2O <=> Xanthosine + Orthophosphate (R02719, EC 3.1.3.5). Catalysed by 5'/3'-nucleotidase: surE.
- dGTP <=> dGMP. dGTP + H2O <=> dGMP + Diphosphate (R01855, EC 3.6.1.-). Catalysed by XTP/dITP diphosphohydrolase: rdgB (ACMDW7_06670).
- Deoxyguanosine <=> dGMP. dGMP + H2O <=> Deoxyguanosine + Orthophosphate (R01968, EC 3.1.3.5). Catalysed by 5'/3'-nucleotidase: surE.
- Tetrahydrofolate <=> 10-Formyltetrahydrofolate. 10-Formyltetrahydrofolate + H2O <=> Formate + Tetrahydrofolate (R00944, EC 3.5.1.10). Catalysed by formyltetrahydrofolate deformylase: purU (ACMDW7_12080).
- Tetrahydrofolate <=> 10-Formyltetrahydrofolate. L-Methionyl-tRNA + 10-Formyltetrahydrofolate <=> Tetrahydrofolate + N-Formylmethionyl-tRNA (R03940, EC 2.1.2.9). Catalysed by methionyl-tRNA formyltransferase: fmt (ACMDW7_00925).
- Tetrahydrofolate <=> 5,10-Methenyltetrahydrofolate. 5'-Phosphoribosylglycinamide + 5,10-Methenyltetrahydrofolate + H2O <=> 5'-Phosphoribosyl-N-formylglycinamide + Tetrahydrofolate (R04326, EC 2.1.2.2). Catalysed by phosphoribosylglycinamide formyltransferase 1: purN.
- Thiosulfate <=> Sulfite. Thiosulfate + Cyanide ion <=> Sulfite + Thiocyanate (R01931, EC 2.8.1.1). Catalysed by thiosulfate/3-mercaptopyruvate sulfurtransferase: ACMDW7_11210.
- Adenosine <=> Adenine. Adenosine + Orthophosphate <=> Adenine + alpha-D-Ribose 1-phosphate (R01561, EC 2.4.2.1). Catalysed by purine-nucleoside/S-methyl-5'-thioadenosine phosphorylase / adenosine deaminase: pgeF.
- dATP <=> dADP. dATP + Pyruvate <=> dADP + Phosphoenolpyruvate (R01138, EC 2.7.1.40). Catalysed by pyruvate kinase: pyk.
- dADP <=> dAMP. ATP + dAMP <=> ADP + dADP (R01547, EC 2.7.4.3). Catalysed by adenylate kinase: adk.
- dAMP <=> Deoxyadenosine. dAMP + H2O <=> Deoxyadenosine + Orthophosphate (R02088, EC 3.1.3.5). Catalysed by 5'/3'-nucleotidase: surE.
- Chloroxanthin <=> Demethylspheroidene (R07534, EC 1.3.99.27). Catalysed by 1-hydroxycarotenoid 3,4-desaturase: crtD.
- Dimethylallyl diphosphate <=> tRNA containing 6-isopentenyladenosine. Dimethylallyl diphosphate + tRNA adenine <=> Diphosphate + tRNA containing 6-isopentenyladenosine (R01122, EC 2.5.1.75). Catalysed by tRNA dimethylallyltransferase: miaA (ACMDW7_05325).
- D-Fructose 1-phosphate <=> Glycerone phosphate. D-Fructose 1-phosphate <=> Glycerone phosphate + D-Glyceraldehyde (R02568, EC 4.1.2.13). Catalysed by fructose-bisphosphate aldolase, class II: fba.
- beta-D-Glucose <=> beta-D-Glucose 6-phosphate. ATP + beta-D-Glucose <=> ADP + beta-D-Glucose 6-phosphate (R01600, EC 2.7.1.2). Catalysed by glucokinase: ACMDW7_09690, ACMDW7_13200.
- CMP <=> Cytidine. CMP + H2O <=> Cytidine + Orthophosphate (R00511, EC 3.1.3.5). Catalysed by 5'/3'-nucleotidase: surE.
- dCTP <=> dUTP. dCTP + H2O <=> dUTP + Ammonia (R02325, EC 3.5.4.13). Catalysed by dCTP deaminase: dcd (ACMDW7_13825).
- dUDP <=> dUMP. ATP + dUMP <=> ADP + dUDP (R02098, EC 2.7.4.9). Catalysed by dTMP kinase: tmk.
- L-Serine <=> 5,10-Methylenetetrahydromethanopterin. L-Serine + 5,6,7,8-Tetrahydromethanopterin <=> 5,10-Methylenetetrahydromethanopterin + Glycine + H2O (R09099, EC 2.1.2.1). Catalysed by glycine hydroxymethyltransferase: glyA.
- Chitobiose <=> N-Acetyl-D-glucosamine. Chitobiose + H2O <=> 2 N-Acetyl-D-glucosamine (R00022, EC 3.2.1.52). Catalysed by beta-N-acetylhexosaminidase: nagZ (ACMDW7_07885).
- Uroporphyrinogen I <=> Coproporphyrinogen I. Uroporphyrinogen I <=> Coproporphyrinogen I + 4 CO2 (R04972, EC 4.1.1.37). Catalysed by uroporphyrinogen decarboxylase: hemE.
- Protoporphyrin <=> Magnesium protoporphyrin. ATP + Protoporphyrin + Magnesium cation + H2O <=> ADP + Orthophosphate + Magnesium protoporphyrin + 2 H+ (R03877, EC 6.6.1.1). Catalysed by magnesium chelatase subunit I: bchI (ACMDW7_13550).
- Magnesium protoporphyrin <=> Magnesium protoporphyrin monomethyl ester. S-Adenosyl-L-methionine + Magnesium protoporphyrin <=> S-Adenosyl-L-homocysteine + Magnesium protoporphyrin monomethyl ester (R04237, EC 2.1.1.11). Catalysed by magnesium-protoporphyrin O-methyltransferase: bchM (ACMDW7_13440).
- Links NADPH + Magnesium protoporphyrin monomethyl ester and NADP+ + Divinylprotochlorophyllide. Magnesium protoporphyrin monomethyl ester + 3 NADPH + 3 H+ + 3 Oxygen <=> Divinylprotochlorophyllide + 3 NADP+ + 5 H2O (R10068, EC 1.14.13.81). Catalysed by magnesium-protoporphyrin IX monomethyl ester (oxidative) cyclase: acsF (ACMDW7_13465).
- Divinylprotochlorophyllide <=> Protochlorophyllide. Divinylprotochlorophyllide + 2 H+ <=> Protochlorophyllide (R06271). Catalysed by divinyl protochlorophyllide a 8-vinyl-reductase: bchJ (ACMDW7_02105).
- Chlorophyllide <=> Chlorophyll a. Chlorophyllide + Phytyl diphosphate <=> Chlorophyll a + Diphosphate (R06284, EC 2.5.1.62). Catalysed by chlorophyll/bacteriochlorophyll a synthase: chlG (ACMDW7_13380).
- Protochlorophyllide <=> Chlorophyllide. Chlorophyllide + Oxidized ferredoxin + 2 ADP + 2 Orthophosphate <=> Protochlorophyllide + Reduced ferredoxin + 2 ATP + 2 H2O (R06282, EC 1.3.7.7). Catalysed by light-independent protochlorophyllide reductase subunit L: bchL (ACMDW7_13435); light-independent protochlorophyllide reductase subunit B: bchB (ACMDW7_13425).
- Heme <=> Heme O. Heme + H2O + trans,trans-Farnesyl diphosphate <=> Heme O + Diphosphate (R07411, EC 2.5.1.141). Catalysed by heme o synthase: cyoE (ACMDW7_02695).
- Hydroxyproline <=> L-1-Pyrroline-3-hydroxy-5-carboxylate. Hydroxyproline + NAD+ <=> L-1-Pyrroline-3-hydroxy-5-carboxylate + NADH + H+ (R03291, EC 1.5.1.2). Catalysed by pyrroline-5-carboxylate reductase: proC.
- Hydroxyproline <=> L-1-Pyrroline-3-hydroxy-5-carboxylate. Hydroxyproline + NADP+ <=> L-1-Pyrroline-3-hydroxy-5-carboxylate + NADPH + H+ (R03293, EC 1.5.1.2). Catalysed by pyrroline-5-carboxylate reductase: proC.
- UMP <=> Uridine. UMP + H2O <=> Uridine + Orthophosphate (R00963, EC 3.1.3.5). Catalysed by 5'/3'-nucleotidase: surE.
- UMP <=> Uracil. UMP + Diphosphate <=> Uracil + 5-Phospho-alpha-D-ribose 1-diphosphate (R00966, EC 2.4.2.9). Catalysed by pyrimidine operon attenuation protein / uracil phosphoribosyltransferase: pyrR (ACMDW7_04295).
- Thiamin diphosphate <=> Thiamin monophosphate. Thiamin diphosphate + H2O <=> Thiamin monophosphate + Orthophosphate (R00615, EC 3.6.1.-). Catalysed by ribosome biogenesis GTPase / thiamine phosphate phosphatase: rsgA.
- Thiamin diphosphate <=> Thiamin triphosphate. Thiamin diphosphate + ADP <=> Thiamin triphosphate + AMP (R11319, EC 2.7.4.3). Catalysed by adenylate kinase: adk.
- 2-Polyprenyl-6-methoxy-1,4-benzoquinone <=> 2-Polyprenyl-3-methyl-6-methoxy-1,4-benzoquinone. 2-Polyprenyl-6-methoxy-1,4-benzoquinone + S-Adenosyl-L-methionine <=> 2-Polyprenyl-3-methyl-6-methoxy-1,4-benzoquinone + S-Adenosyl-L-homocysteine (R08774). Catalysed by demethylmenaquinone methyltransferase / 2-methoxy-6-polyprenyl-1,4-benzoquinol methylase: ubiE.
- Links Ubiquinol and Ubiquinone. 2 Ubiquinol + Oxygen + 4 H+ <=> 2 Ubiquinone + 2 H2O + 4 H+ (R11325, EC 7.1.1.7). Catalysed by cytochrome bd ubiquinol oxidase subunit I: ACMDW7_11440.
- UDP-N-acetylmuramoyl-L-alanyl-D-glutamyl-6-carboxy-L-lysyl-D-alanyl-D-alanine <=> Undecaprenyl-diphospho-N-acetylmuramoyl-L-alanyl-D-glutamyl-meso-2,6-diaminopimeloyl-D-alanyl-D-alanine. UDP-N-acetylmuramoyl-L-alanyl-D-glutamyl-6-carboxy-L-lysyl-D-alanyl-D-alanine + di-trans,poly-cis-Undecaprenyl phosphate <=> UMP + Undecaprenyl-diphospho-N-acetylmuramoyl-L-alanyl-D-glutamyl-meso-2,6-diaminopimeloyl-D-alanyl-D-alanine (R05630, EC 2.7.8.13). Catalysed by phospho-N-acetylmuramoyl-pentapeptide-transferase: mraY (ACMDW7_03825).
- Undecaprenyl-diphospho-N-acetylmuramoyl-L-alanyl-D-glutamyl-meso-2,6-diaminopimeloyl-D-alanyl-D-alanine <=> Undecaprenyl-diphospho-N-acetylmuramoyl-(N-acetylglucosamine)-L-alanyl-D-glutamyl-meso-2,6-diaminopimeloyl-D-alanyl-D-alanine. Undecaprenyl-diphospho-N-acetylmuramoyl-L-alanyl-D-glutamyl-meso-2,6-diaminopimeloyl-D-alanyl-D-alanine + UDP-N-acetyl-alpha-D-glucosamine <=> Undecaprenyl-diphospho-N-acetylmuramoyl-(N-acetylglucosamine)-L-alanyl-D-glutamyl-meso-2,6-diaminopimeloyl-D-alanyl-D-alanine + UDP (R05032, EC 2.4.1.227). Catalysed by UDP-N-acetylglucosamine--N-acetylmuramyl-(pentapeptide) pyrophosphoryl-undecaprenol N-acetylglucosamine transferase: murG (ACMDW7_03840).
- Sucrose <=> D-Glucose + D-Fructose. Sucrose + H2O <=> D-Fructose + D-Glucose (R00801, EC 3.2.1.20). Catalysed by alpha-glucosidase: ACMDW7_13230.
- L-Formylkynurenine <=> Formylanthranilate. L-Formylkynurenine + H2O <=> Formylanthranilate + L-Alanine (R03936, EC 3.7.1.3). Catalysed by kynureninase: kynU.
- Formylanthranilate <=> Anthranilate. Formylanthranilate + H2O <=> Formate + Anthranilate (R00988, EC 3.5.1.9). Catalysed by arylformamidase: kynB.
- Anthranilate <=> L-Kynurenine. L-Kynurenine + H2O <=> Anthranilate + L-Alanine (R00987, EC 3.7.1.3). Catalysed by kynureninase: kynU.
- 3-Hydroxyanthranilate <=> Cinnavalininate. 2 3-Hydroxyanthranilate + 4 Oxygen <=> Cinnavalininate + 2 Superoxide + 2 Hydrogen peroxide + 2 H+ (R02670, EC 1.11.1.21). Catalysed by catalase-peroxidase: katG.
- Nicotinate D-ribonucleotide <=> Nicotinate D-ribonucleoside. Nicotinate D-ribonucleotide + H2O <=> Nicotinate D-ribonucleoside + Orthophosphate (R03346, EC 3.1.3.5). Catalysed by 5'/3'-nucleotidase: surE.
- dGDP <=> dGTP. dGTP + Pyruvate <=> dGDP + Phosphoenolpyruvate (R01858, EC 2.7.1.40). Catalysed by pyruvate kinase: pyk.
- dGDP <=> dGMP. ATP + dGMP <=> ADP + dGDP (R02090, EC 2.7.4.8). Catalysed by guanylate kinase: gmk.
- L-Alanine <=> D-Alanine (R00401, EC 5.1.1.1). Catalysed by alanine racemase: alr (ACMDW7_07920).
- Indole <=> L-Tryptophan. L-Serine + Indole <=> L-Tryptophan + H2O (R00674, EC 4.2.1.20). Catalysed by tryptophan synthase alpha chain: trpA; tryptophan synthase beta chain: trpB.
- Thymidine <=> dTMP. dTMP + H2O <=> Thymidine + Orthophosphate (R01569, EC 3.1.3.5). Catalysed by 5'/3'-nucleotidase: surE.
- 3-Hydroxypimeloyl-CoA <=> 3-Oxopimeloyl-CoA. 3-Hydroxypimeloyl-CoA + NAD+ <=> 3-Oxopimeloyl-CoA + NADH + H+ (R05305, EC 1.1.1.35). Catalysed by 3-hydroxyacyl-CoA dehydrogenase: ACMDW7_15615.
- Biotin <=> Biotinyl-5'-AMP. ATP + Biotin <=> Diphosphate + Biotinyl-5'-AMP (R01074, EC 6.3.4.15). Catalysed by BirA family transcriptional regulator, biotin operon repressor / biotin---[acetyl-CoA-carboxylase] ligase: ACMDW7_00995.
- Biotinyl-5'-AMP <=> Holo-[carboxylase]. Biotinyl-5'-AMP + Apo-[carboxylase] <=> AMP + Holo-[carboxylase] (R05145, EC 6.3.4.15). Catalysed by BirA family transcriptional regulator, biotin operon repressor / biotin---[acetyl-CoA-carboxylase] ligase: ACMDW7_00995.
- Urea <=> HCO3-. Urea + 2 H2O <=> HCO3- + 2 Ammonia (R13420, EC 3.5.1.5). Catalysed by urease subunit alpha: ureC (ACMDW7_14370).
- Starch <=> Dextrin. Starch <=> Dextrin + Maltose (R02112, EC 3.2.1.133). Catalysed by cyclomaltodextrinase / maltogenic alpha-amylase / neopullulanase: ACMDW7_13315.
- Cyclomaltodextrin <=> Maltodextrin. Cyclomaltodextrin + H2O <=> Maltodextrin (R03122, EC 3.2.1.54). Catalysed by cyclomaltodextrinase / maltogenic alpha-amylase / neopullulanase: ACMDW7_13315.
- Maltodextrin <=> Maltose. Maltodextrin + H2O <=> Maltose (R11262, EC 3.2.1.133). Catalysed by cyclomaltodextrinase / maltogenic alpha-amylase / neopullulanase: ACMDW7_13315.
- Maltose <=> D-Glucose. Maltose + H2O <=> 2 D-Glucose (R00028, EC 3.2.1.20). Catalysed by alpha-glucosidase: ACMDW7_13230.
- Maltose <=> D-Glucose. Amylose + n D-Glucose <=> n Maltose (R05196, EC 2.4.1.25). Catalysed by 4-alpha-glucanotransferase: malQ.
- Tetrahydrobiopterin <=> 4a-Hydroxytetrahydrobiopterin. L-Phenylalanine + Tetrahydrobiopterin + Oxygen <=> L-Tyrosine + 4a-Hydroxytetrahydrobiopterin (R07211, EC 1.14.16.1). Catalysed by phenylalanine-4-hydroxylase: phhA.
- O-Acetyl-L-serine <=> S-Sulfo-L-cysteine. O-Acetyl-L-serine + Thiosulfate <=> S-Sulfo-L-cysteine + Acetate (R03132, EC 2.5.1.144). Catalysed by S-sulfo-L-cysteine synthase (O-acetyl-L-serine-dependent): cysM (ACMDW7_11030).
- Molybdoenzyme molybdenum cofactor <=> Guanylyl molybdenum cofactor. Molybdoenzyme molybdenum cofactor + GTP <=> Guanylyl molybdenum cofactor + Diphosphate (R11581, EC 2.7.7.77). Catalysed by molybdenum cofactor guanylyltransferase: mobA (ACMDW7_16630).
- Propanoate <=> Propanoyl-CoA. ATP + Propanoate + CoA <=> AMP + Diphosphate + Propanoyl-CoA (R00925, EC 6.2.1.1, 6.2.1.17). Catalysed by acetyl-CoA synthetase: ACMDW7_10335, acs; propionyl-CoA synthetase: ACMDW7_06530.
- 5-Hydroxy-N-formylkynurenine <=> 5-Hydroxykynurenine. 5-Hydroxy-N-formylkynurenine + H2O <=> 5-Hydroxykynurenine + Formate (R04911, EC 3.5.1.9). Catalysed by arylformamidase: kynB.
- L-Glutamate 5-semialdehyde <=> L-Glutamate. L-Glutamate 5-semialdehyde + NAD+ + H2O <=> L-Glutamate + NADH + H+ (R00245, EC 1.2.1.88). Catalysed by RHH-type transcriptional regulator, proline utilization regulon repressor / proline dehydrogenase / delta 1-pyrroline-5-carboxylate dehydrogenase: putA.
- sn-Glycerol 3-phosphate <=> 1-Acyl-sn-glycerol 3-phosphate. Acyl phosphate + sn-Glycerol 3-phosphate <=> 1-Acyl-sn-glycerol 3-phosphate + Orthophosphate (R12241, EC 2.3.1.275). Catalysed by acyl phosphate:glycerol-3-phosphate acyltransferase: plsY (ACMDW7_11580).
- 1,2-Diacyl-sn-glycerol <=> Phosphatidate. ATP + 1,2-Diacyl-sn-glycerol <=> ADP + Phosphatidate (R02240, EC 2.7.1.107). Catalysed by diacylglycerol kinase (ATP): ACMDW7_06680.
- CDP-diacylglycerol <=> Phosphatidylglycerophosphate. CDP-diacylglycerol + sn-Glycerol 3-phosphate <=> CMP + Phosphatidylglycerophosphate (R01801, EC 2.7.8.5). Catalysed by CDP-diacylglycerol---glycerol-3-phosphate 3-phosphatidyltransferase: pgsA (ACMDW7_07895).
- Cardiolipin <=> Phosphatidylglycerol. 2 Phosphatidylglycerol <=> Cardiolipin + Glycerol (R07390, EC 2.7.8.-). Catalysed by cardiolipin synthase A/B: clsB (ACMDW7_15155).
- Cardiolipin <=> Phosphatidylglycerol. Phosphatidylglycerol + Phosphatidylethanolamine <=> Cardiolipin + Ethanolamine (R11062, EC 2.7.8.-). Catalysed by cardiolipin synthase C: ACMDW7_07440.
- D-Glucose 6-phosphate <=> D-Glucose. ATP + D-Glucose <=> ADP + D-Glucose 6-phosphate (R00299, EC 2.7.1.2). Catalysed by glucokinase: ACMDW7_09690, ACMDW7_13200.
- D-Glucose 6-phosphate <=> D-Fructose 6-phosphate (R00771, EC 5.3.1.9). Catalysed by glucose-6-phosphate isomerase: pgi.
- Cys-Gly <=> Glycine + L-Cysteine. Cys-Gly + H2O <=> L-Cysteine + Glycine (R00899, EC 3.4.11.2). Catalysed by aminopeptidase N: pepN (ACMDW7_10495).
- R-S-Cysteinylglycine <=> S-Substituted L-cysteine. R-S-Cysteinylglycine + H2O <=> S-Substituted L-cysteine + Glycine (R04951, EC 3.4.11.2). Catalysed by aminopeptidase N: pepN.
- 4-Hydroxy-2-oxoglutarate <=> Glyoxylate. 4-Hydroxy-2-oxoglutarate <=> Pyruvate + Glyoxylate (R00470, EC 4.1.3.42). Catalysed by 2-dehydro-3-deoxyphosphogluconate aldolase / (4S)-4-hydroxy-2-oxoglutarate aldolase: eda.
- L-Asparagine <=> L-Aspartate. ATP + L-Aspartate + L-Glutamine + H2O <=> AMP + Diphosphate + L-Asparagine + L-Glutamate (R00578, EC 6.3.5.4). Catalysed by asparagine synthase (glutamine-hydrolysing): asnB (ACMDW7_03110).
- ITP <=> IMP. ITP + H2O <=> IMP + Diphosphate (R00720, EC 3.6.1.66). Catalysed by XTP/dITP diphosphohydrolase: rdgB.
- ITP <=> IDP. ATP + IDP <=> ADP + ITP (R00722, EC 2.7.4.6). Catalysed by nucleoside-diphosphate kinase: ndk.
- Acyl-[acyl-carrier protein] <=> trans-2,3-Dehydroacyl-[acyl-carrier protein]. Acyl-[acyl-carrier protein] + NADP+ <=> trans-2,3-Dehydroacyl-[acyl-carrier protein] + NADPH + H+ (R01404, EC 1.3.1.10). Catalysed by enoyl-[acyl-carrier protein] reductase I: fabI.
- Deoxycytidine <=> dCMP. dCMP + H2O <=> Deoxycytidine + Orthophosphate (R01664, EC 3.1.3.5). Catalysed by 5'/3'-nucleotidase: surE.
- (R)-S-Lactoylglutathione <=> (R)-Lactate. (R)-S-Lactoylglutathione + H2O <=> Glutathione + (R)-Lactate (R01736, EC 3.1.2.6). Catalysed by hydroxyacylglutathione hydrolase: gloB (ACMDW7_04855).
- O-Acetyl-L-homoserine <=> L-Homoserine. Acetyl-CoA + L-Homoserine <=> CoA + O-Acetyl-L-homoserine (R01776, EC 2.3.1.31). Catalysed by homoserine O-acetyltransferase/O-succinyltransferase: metX.
- Nicotinamide-beta-riboside <=> Nicotinamide D-ribonucleotide. Nicotinamide D-ribonucleotide + H2O <=> Nicotinamide-beta-riboside + Orthophosphate (R02323, EC 3.1.3.5). Catalysed by 5'/3'-nucleotidase: surE.
- Nicotinamide D-ribonucleotide <=> NAD+. ATP + Nicotinamide D-ribonucleotide <=> Diphosphate + NAD+ (R00137, EC 2.7.7.18). Catalysed by nicotinate-nucleotide adenylyltransferase: nadD.
- Deoxyuridine <=> dUMP. dUMP + H2O <=> Deoxyuridine + Orthophosphate (R02102, EC 3.1.3.5). Catalysed by 5'/3'-nucleotidase: surE.
- beta-D-Fructose 6-phosphate <=> alpha-D-Glucose 6-phosphate. alpha-D-Glucose 6-phosphate <=> beta-D-Fructose 6-phosphate (R02740, EC 5.3.1.9). Catalysed by glucose-6-phosphate isomerase: pgi.
- (3R)-3-Hydroxyacyl-[acyl-carrier protein] <=> trans-2,3-Dehydroacyl-[acyl-carrier protein]. (3R)-3-Hydroxyacyl-[acyl-carrier protein] <=> trans-2,3-Dehydroacyl-[acyl-carrier protein] + H2O (R10208, EC 4.2.1.59). Catalysed by 3-hydroxyacyl-[acyl-carrier-protein] dehydratase: fabZ.
- UDP-N-acetylmuramoyl-L-alanine <=> UDP-N-acetylmuramoyl-L-alanyl-D-glutamate. ATP + UDP-N-acetylmuramoyl-L-alanine + D-Glutamate <=> ADP + Orthophosphate + UDP-N-acetylmuramoyl-L-alanyl-D-glutamate (R02783, EC 6.3.2.9). Catalysed by UDP-N-acetylmuramoylalanine--D-glutamate ligase: murD (ACMDW7_03830).
- UDPMurNAc(oyl-L-Ala-D-gamma-Glu-L-Lys-D-Ala-D-Ala) <=> MurAc(oyl-L-Ala-D-gamma-Glu-L-Lys-D-Ala-D-Ala)-diphospho-undecaprenol. UDPMurNAc(oyl-L-Ala-D-gamma-Glu-L-Lys-D-Ala-D-Ala) + di-trans,poly-cis-Undecaprenyl phosphate <=> UMP + MurAc(oyl-L-Ala-D-gamma-Glu-L-Lys-D-Ala-D-Ala)-diphospho-undecaprenol (R05629, EC 2.7.8.13). Catalysed by phospho-N-acetylmuramoyl-pentapeptide-transferase: mraY.
- MurAc(oyl-L-Ala-D-gamma-Glu-L-Lys-D-Ala-D-Ala)-diphospho-undecaprenol <=> Undecaprenyl-diphospho-N-acetylmuramoyl-(N-acetylglucosamine)-L-alanyl-gamma-D-glutamyl-L-lysyl-D-alanyl-D-alanine. MurAc(oyl-L-Ala-D-gamma-Glu-L-Lys-D-Ala-D-Ala)-diphospho-undecaprenol + UDP-N-acetyl-alpha-D-glucosamine <=> Undecaprenyl-diphospho-N-acetylmuramoyl-(N-acetylglucosamine)-L-alanyl-gamma-D-glutamyl-L-lysyl-D-alanyl-D-alanine + UDP (R05662, EC 2.4.1.227). Catalysed by UDP-N-acetylglucosamine--N-acetylmuramyl-(pentapeptide) pyrophosphoryl-undecaprenol N-acetylglucosamine transferase: murG.
- XTP <=> Xanthosine 5'-phosphate. XTP + H2O <=> Xanthosine 5'-phosphate + Diphosphate (R02720, EC 3.6.1.66). Catalysed by XTP/dITP diphosphohydrolase: rdgB.
- Reduced coenzyme F420 <=> Coenzyme F420. Coenzyme F420 + Hydrogen <=> Reduced coenzyme F420 (R03025, EC 1.12.98.1). Catalysed by coenzyme F420 hydrogenase subunit beta: ACMDW7_09240.
- UDP-N-acetylmuramoyl-L-alanine <=> UDP-N-acetylmuramate. ATP + UDP-N-acetylmuramate + L-Alanine <=> ADP + Orthophosphate + UDP-N-acetylmuramoyl-L-alanine (R03193, EC 6.3.2.8). Catalysed by UDP-N-acetylmuramate--alanine ligase: murC (ACMDW7_03845).
- 3-Carboxy-cis,cis-muconate <=> 3,4-Dihydroxybenzoate. 3,4-Dihydroxybenzoate + Oxygen <=> 3-Carboxy-cis,cis-muconate (R01631, EC 1.13.11.3). Catalysed by protocatechuate 3,4-dioxygenase, beta subunit: ACMDW7_14860.
- 3'-AMP <=> Adenosine. 3'-AMP + H2O <=> Adenosine + Orthophosphate (R01562, EC 3.1.3.6). Catalysed by 5'/3'-nucleotidase: surE.
- 3'-UMP <=> Uridine. 3'-UMP + H2O <=> Uridine + Orthophosphate (R01877, EC 3.1.3.6). Catalysed by 5'/3'-nucleotidase: surE.
- Cyanate <=> Carbamate. Cyanate + H+ + HCO3- <=> CO2 + Carbamate (R03546, EC 4.2.1.104). Catalysed by cyanate lyase: cynS (ACMDW7_12650).
- Carbamate <=> Carbamoyl phosphate. ATP + Carbamate <=> ADP + Carbamoyl phosphate (R01395, EC 6.3.5.5). Catalysed by carbamoyl-phosphate synthase large subunit: carB; carbamoyl-phosphate synthase small subunit: carA.
- Hydrogen selenide <=> Selenophosphoric acid. ATP + Hydrogen selenide + H2O <=> AMP + Selenophosphoric acid + Orthophosphate (R03595, EC 2.7.9.3). Catalysed by selenide, water dikinase: selD (ACMDW7_03745).
- Glutaminyl-tRNA <=> L-Glutamine. ATP + L-Glutamine + tRNA(Gln) <=> AMP + Diphosphate + Glutaminyl-tRNA (R03652, EC 6.1.1.18). Catalysed by glutaminyl-tRNA synthetase: ACMDW7_12685.
- Glutaminyl-tRNA <=> L-Glutamyl-tRNA(Gln). Glutaminyl-tRNA + L-Glutamate + Orthophosphate + ADP <=> L-Glutamyl-tRNA(Gln) + L-Glutamine + ATP + H2O (R03905, EC 6.3.5.7). Catalysed by aspartyl-tRNA(Asn)/glutamyl-tRNA(Gln) amidotransferase subunit A: ACMDW7_01910; aspartyl-tRNA(Asn)/glutamyl-tRNA(Gln) amidotransferase subunit B: gatB (ACMDW7_00670); aspartyl-tRNA(Asn)/glutamyl-tRNA(Gln) amidotransferase subunit C: gatC (ACMDW7_00685).
- 3'-CMP <=> Cytidine. 3'-CMP + H2O <=> Cytidine + Orthophosphate (R02370, EC 3.1.3.6). Catalysed by 5'/3'-nucleotidase: surE.
- 2-Methylbut-2-enoyl-CoA <=> (S)-2-Methylbutanoyl-CoA. (S)-2-Methylbutanoyl-CoA + Acceptor <=> 2-Methylbut-2-enoyl-CoA + Reduced acceptor (R03172, EC 1.3.8.1). Catalysed by butyryl-CoA dehydrogenase: ACMDW7_17055.
- L-Selenomethionine <=> Selenomethionyl-tRNA(Met). ATP + L-Selenomethionine + tRNA(Met) <=> AMP + Diphosphate + Selenomethionyl-tRNA(Met) (R04773, EC 6.1.1.10). Catalysed by methionyl-tRNA synthetase: metG (ACMDW7_10425).
- Guanosine 3'-phosphate <=> Guanosine. Guanosine 3'-phosphate + H2O <=> Guanosine + Orthophosphate (R02148, EC 3.1.3.6). Catalysed by 5'/3'-nucleotidase: surE.
- Chloroacetic acid <=> Glycolate. Chloroacetic acid + H2O <=> Glycolate + Hydrochloric acid (R05287, EC 3.8.1.2). Catalysed by 2-haloacid dehalogenase: ACMDW7_07645.
- L-Allothreonine <=> Glycine. L-Allothreonine <=> Glycine + Acetaldehyde (R06171, EC 4.1.2.48). Catalysed by threonine aldolase: ltaE.
- Chlorophyll b <=> Chlorophyllide b. Chlorophyllide b + Phytyl diphosphate <=> Chlorophyll b + Diphosphate (R09067, EC 2.5.1.62). Catalysed by chlorophyll/bacteriochlorophyll a synthase: chlG.
- (S)-2-Aminobutanoate <=> 2-Oxobutanoate. (S)-2-Aminobutanoate + 2-Oxoglutarate <=> 2-Oxobutanoate + L-Glutamate (R10991, EC 2.6.1.42). Catalysed by branched-chain amino acid aminotransferase: ACMDW7_12045.
- (S)-2-Aminobutanoate <=> gamma-L-Glutamyl-L-2-aminobutyrate. ATP + L-Glutamate + (S)-2-Aminobutanoate <=> ADP + Orthophosphate + gamma-L-Glutamyl-L-2-aminobutyrate (R10993, EC 6.3.2.2). Catalysed by glutamate---cysteine ligase: gshA.
- gamma-L-Glutamyl-L-2-aminobutyrate <=> Ophthalmate. ATP + gamma-L-Glutamyl-L-2-aminobutyrate + Glycine <=> ADP + Orthophosphate + Ophthalmate (R10994, EC 6.3.2.3). Catalysed by glutathione synthase: gshB.
- Acyl-[acyl-carrier protein] <=> Acyl phosphate. Acyl-[acyl-carrier protein] + Orthophosphate <=> Acyl phosphate + Acyl-carrier protein (R12240, EC 2.3.1.274). Catalysed by phosphate acyltransferase: plsX (ACMDW7_07795).
- Acyl-[acyl-carrier protein] + Malonyl-[acyl-carrier protein] <=> 3-Oxoacyl-[acyl-carrier protein] + CO2 + Acyl-carrier protein (R02768, EC 2.3.1.179). Catalysed by 3-oxoacyl-[acyl-carrier-protein] synthase II: fabF.
- Magnesium protoporphyrin monomethyl ester + S-Adenosyl-L-methionine + H2O <=> 13(1)-Hydroxy-magnesium-protoporphyrin IX 13-monomethyl ester + 5'-Deoxyadenosine + L-Methionine (R06268, EC 1.21.98.3). Catalysed by anaerobic magnesium-protoporphyrin IX monomethyl ester cyclase: bchE (ACMDW7_02100).
- 13(1)-Hydroxy-magnesium-protoporphyrin IX 13-monomethyl ester + S-Adenosyl-L-methionine <=> 13(1)-Oxo-magnesium-protoporphyrin IX 13-monomethyl ester + 5'-Deoxyadenosine + L-Methionine (R06269, EC 1.21.98.3). Catalysed by anaerobic magnesium-protoporphyrin IX monomethyl ester cyclase: bchE.
- 13(1)-Oxo-magnesium-protoporphyrin IX 13-monomethyl ester + S-Adenosyl-L-methionine <=> Divinylprotochlorophyllide + 5'-Deoxyadenosine + L-Methionine (R06270, EC 1.21.98.3). Catalysed by anaerobic magnesium-protoporphyrin IX monomethyl ester cyclase: bchE.

Other genes on the map
- ccoN (ACMDW7_13125): cytochrome c oxidase cbb3-type subunit I [K00404; EC 7.1.1.9]
- ccoO (ACMDW7_13120): cytochrome c oxidase cbb3-type subunit II [K00405]
- ccoP (ACMDW7_13110): cytochrome c oxidase cbb3-type subunit III [K00406]
- petA (ACMDW7_15640): ubiquinol-cytochrome c reductase iron-sulfur subunit [K00411; EC 7.1.1.8]
- atpB (ACMDW7_17260): F-type H+-transporting ATPase subunit a [K02108]
- atpE (ACMDW7_17255): F-type H+-transporting ATPase subunit c [K02110]
- atpA (ACMDW7_17240): F-type H+/Na+-transporting ATPase subunit alpha [K02111; EC 7.1.2.2, 7.2.2.1]
- atpD (ACMDW7_17230): F-type H+/Na+-transporting ATPase subunit beta [K02112; EC 7.1.2.2, 7.2.2.1]
- atpG (ACMDW7_17235): F-type H+-transporting ATPase subunit gamma [K02115]
- ACMDW7_02660: cytochrome c oxidase assembly protein [K02258]
- ctaD (ACMDW7_02650): cytochrome c oxidase subunit I [K02274; EC 7.1.1.9]
- coxB (ACMDW7_02645): cytochrome c oxidase subunit II [K02275; EC 7.1.1.9]
- ACMDW7_02670: cytochrome c oxidase subunit 3 [K02276; EC 7.1.1.9]
- ACMDW7_03810: peptidoglycan D,D-transpeptidase FtsI family protein [K03587; EC 3.4.16.4]
- mtgA (ACMDW7_04365): peptidoglycan glycosyltransferase [K03814; EC 2.4.99.28]
- ACMDW7_15935: penicillin-binding protein 1A [K05366; EC 2.4.99.28, 3.4.16.4]
- pbpC (ACMDW7_14470): penicillin-binding protein 1C [K05367; EC 2.4.99.28]
- mrdA (ACMDW7_00705): penicillin-binding protein 2 [K05515; EC 3.4.16.4]

Modules complete in this genome
- Valine/isoleucine biosynthesis, pyruvate => valine / 2-oxobutanoate => isoleucine (M00019)
- Cysteine biosynthesis, serine => cysteine (M00021)
- Shikimate pathway, phosphoenolpyruvate + erythrose-4P => chorismate (M00022)
- Tryptophan biosynthesis, chorismate => tryptophan (M00023)
- Phenylalanine biosynthesis, chorismate => phenylpyruvate => phenylalanine (M00024)
- Tyrosine biosynthesis, chorismate => HPP => tyrosine (M00025)
- Riboflavin biosynthesis, plants and bacteria, GTP => riboflavin/FMN/FAD (M00125)
- Ornithine biosynthesis, glutamate => ornithine (M00028)
- De novo purine biosynthesis, PRPP + glutamine => IMP (M00048)
- Adenine ribonucleotide biosynthesis, IMP => ADP,ATP (M00049)
- Guanine ribonucleotide biosynthesis, IMP => GDP,GTP (M00050)
- Cytochrome c oxidase, cbb3-type (M00156)
- CMP-KDO biosynthesis, ribulose-5P => CMP-KDO (M00063)
- Histidine degradation, histidine => N-formiminoglutamate => glutamate (M00045)
- NADH:quinone oxidoreductase, prokaryotes (M00144)
- Succinate dehydrogenase, prokaryotes (M00149)
- Citrate cycle, first carbon oxidation, oxaloacetate => 2-oxoglutarate (M00010)
- Citrate cycle, second carbon oxidation, 2-oxoglutarate => oxaloacetate (M00011)
- Glyoxylate cycle (M00012)
- Glycolysis, core module involving three-carbon compounds (M00002)
- Gluconeogenesis, oxaloacetate => fructose-6P (M00003)
- Glycolysis (Embden-Meyerhof pathway), glucose => pyruvate (M00001)
- Glutathione biosynthesis, glutamate => glutathione (M00118)
- Pantothenate biosynthesis, valine/L-aspartate => pantothenate (M00119)
- Pentose phosphate pathway, non-oxidative phase, fructose-6P => ribose-5P (M00007)
- Entner-Doudoroff pathway, glucose-6P => glyceraldehyde-3P + pyruvate (M00008)
- Proline biosynthesis, glutamate => proline (M00015)
- Lysine biosynthesis, succinyl-DAP pathway, aspartate => lysine (M00016)
- Coenzyme A biosynthesis, pantothenate => CoA (M00120)
- Heme biosynthesis, plants and bacteria, glutamate => heme (M00121)
- Cytochrome bc1 complex respiratory unit (M00151)
- Cytochrome c oxidase, prokaryotes (M00155)
- UDP-Glc biosynthesis, Glc => UDP-Glc (M00549)
- Glycine cleavage system (M00621)
- Assimilatory nitrate reduction, nitrate => ammonia (M00531)
- Sulfur oxidation, SOX system, thiosulfate => sulfate (M00595)
- Isoleucine biosynthesis, threonine => 2-oxobutanoate => isoleucine (M00570)
- F-type ATPase, prokaryotes and chloroplasts (M00157)
- Leucine biosynthesis, 2-oxoisovalerate => 2-oxoisocaproate (M00432)
- Fatty acid biosynthesis, elongation (M00083)
- CAM (Crassulacean acid metabolism), dark (M00168)
- Pyruvate oxidation, pyruvate => acetyl-CoA (M00307)
- beta-Oxidation (M00087)
- Phosphatidylethanolamine (PE) biosynthesis, PA => PS => PE (M00093)
- Arginine biosynthesis, ornithine => arginine (M00844)
- dTDP-L-Rha biosynthesis, Glc-1P => dTDP-L-Rha (M00793)
- Lipoic acid biosynthesis, plants and bacteria, octanoyl-ACP => dihydrolipoyl-E2/H (M00881)
- Pyrimidine deoxyribonucleotide biosynthesis, UDP => dTTP (M00938)
- Proline degradation, proline => glutamate (M00970)
- UDP-GlcNAc biosynthesis, prokaryotes, Fru-6P => UDP-GlcNAc (M00909)
- UDP-MurNAc biosynthesis, Fru-6P => UDP-MurNAc (M00995)
- PreQ1 biosynthesis, GTP => 7-Aminomethyl-7-deazaguanine (M00988)
- Spirilloxanthin biosynthesis, bacteria, lycopene => spirilloxanthin (M01039)
- UDP-ManNAcA biosynthesis, UDP-GlcNAc => UDP-ManNAcA (M01014)
- UDP-MurNAc biosynthesis, anhMurNAc => UDP-MurNAc (M00996)
- Methylcitrate cycle (M00982)
- GDP-6-deoxy-Tal biosynthesis, GDP-Man => GDP-6-deoxy-Tal (M01019)
